Arginine and proline metabolism in Mesomycoplasma flocculare ATCC 27399
Subsystem of KBase model GCF_000815065.1, a genome-scale metabolic model of Mesomycoplasma flocculare ATCC 27399. It holds 3 reactions.
The model file names no subsystems; reactions are grouped by the subsystem or pathway that their identifiers have in BiGG, VMH, KEGG or MetaCyc, so a group may be only a fragment of its pathway.

1. L-glutamate 5-semialdehyde dehydratase (spontaneous) (rxn02374_c0)
   L-Glutamate5-semialdehyde → H2O + H+ + 1-Pyrroline-5-carboxylate  (cytosol)

2. L-Proline:NAD+ 5-oxidoreductase (rxn00929_c0), EC 1.5.1.2
   NADH + 2 H+ + 1-Pyrroline-5-carboxylate → NAD + L-Proline  (cytosol)

3. L-ornithine carboxy-lyase (putrescine-forming) (rxn00470_c0), EC 4.1.1.17
   Ornithine + H+ → CO2 + Putrescine  (cytosol)